Klebsiella_variicola_Metacyc (JunGeng/Microbiota-D3): L-tyrosine biosynthesis I
Organism: Klebsiella variicola
3 reactions and 4 genes.

reaction | equation | compartment | EC | gene rule | PMID
CHORISMATEMUT-RXN: chorismate mutase | chorismate <-> prephenate | system | 5.4.99.5 | WP_008806085.1 or WP_012540845.1 | -
PREPHENATEDEHYDROG-RXN: prephenate dehydrogenase | NAD+ + prephenate -> CO2 + NADH + 3-(4-hydroxyphenyl)pyruvate | system | 1.3.1.12 | WP_008806085.1 | -
TYROSINE-AMINOTRANSFERASE-RXN: L-tyrosine transaminase;tyrosine aminotransferase;L-tyrosine:2-oxoglutarate aminotransferase | 2-oxoglutarate + L-tyrosine <-> L-glutamate + 3-(4-hydroxyphenyl)pyruvate | system | 2.6.1.27, 2.6.1.5, 2.6.1.57 | WP_008805871.1 or WP_040968440.1 | -